Pathway: Phenylalanine, tyrosine and tryptophan biosynthesis - Methanoculleus bourgensis MS2
KEGG pathway mbg00400
Organism: Methanoculleus bourgensis MS2 (Prokaryotes > Archaea > Methanobacteriota > Methanoculleus)
Derived from the reference map by orthology, which does not show that the pathway is active here.
Class: Metabolism > Amino acid metabolism

## Tryptophan biosynthesis, chorismate => tryptophan (module M00023, complete in this genome)
Step 1: Chorismate => Anthranilate. Chorismate + Ammonia <=> Anthranilate + Pyruvate + H2O (R00985, EC 4.1.3.27). Catalysed by anthranilate synthase component I: trpE (BN140_1506); anthranilate synthase component II: trpG (BN140_1507). Alternatively: Chorismate + L-Glutamine <=> Anthranilate + Pyruvate + L-Glutamate (R00986, EC 4.1.3.27). Catalysed by anthranilate synthase component I: trpE; anthranilate synthase component II: trpG.
Step 2: Anthranilate <=> N-(5-Phospho-D-ribosyl)anthranilate. N-(5-Phospho-D-ribosyl)anthranilate + Diphosphate <=> Anthranilate + 5-Phospho-alpha-D-ribose 1-diphosphate (R01073, EC 2.4.2.18). Catalysed by anthranilate phosphoribosyltransferase: trpD (BN140_1508).
Step 3: N-(5-Phospho-D-ribosyl)anthranilate <=> 1-(2-Carboxyphenylamino)-1-deoxy-D-ribulose 5-phosphate (R03509, EC 5.3.1.24). Catalysed by phosphoribosylanthranilate isomerase: trpF1 (BN140_0248), trpF3 (BN140_1510).
Step 4: 1-(2-Carboxyphenylamino)-1-deoxy-D-ribulose 5-phosphate <=> Indoleglycerol phosphate. 1-(2-Carboxyphenylamino)-1-deoxy-D-ribulose 5-phosphate <=> Indoleglycerol phosphate + CO2 + H2O (R03508, EC 4.1.1.48). Catalysed by indole-3-glycerol phosphate synthase: trpC (BN140_1509).
Step 5: Indoleglycerol phosphate <=> L-Tryptophan. L-Serine + Indoleglycerol phosphate <=> L-Tryptophan + D-Glyceraldehyde 3-phosphate + H2O (R02722, EC 4.2.1.20). Catalysed by tryptophan synthase alpha chain: trpA (BN140_1512); tryptophan synthase beta chain: trpB1 (BN140_1511); tryptophan synthase beta chain: trpB2 (BN140_1505).

## Shikimate pathway, phosphoenolpyruvate + erythrose-4P => chorismate (module M00022, partly present)
Step 1: Phosphoenolpyruvate + D-Erythrose 4-phosphate => 2-Dehydro-3-deoxy-D-arabino-heptonate 7-phosphate. Reaction R01826. No gene is listed for this step.
Step 2: 2-Dehydro-3-deoxy-D-arabino-heptonate 7-phosphate => 3-Dehydroquinate. Reaction R03083. No gene is listed for this step.
Step 3: 3-Dehydroquinate <=> 3-Dehydroshikimate. 3-Dehydroquinate <=> 3-Dehydroshikimate + H2O (R03084, EC 4.2.1.10). Catalysed by 3-dehydroquinate dehydratase I: aroD (BN140_2044).
Step 4: 3-Dehydroshikimate <=> Shikimate. Reaction R02413. No gene is listed for this step.
Step 5: Shikimate => Shikimate 3-phosphate. ATP + Shikimate <=> ADP + Shikimate 3-phosphate (R02412, EC 2.7.1.71). Catalysed by shikimate kinase: aroK3 (BN140_2440).
Step 6: Shikimate 3-phosphate <=> 5-O-(1-Carboxyvinyl)-3-phosphoshikimate. Phosphoenolpyruvate + Shikimate 3-phosphate <=> Orthophosphate + 5-O-(1-Carboxyvinyl)-3-phosphoshikimate (R03460, EC 2.5.1.19). Catalysed by 3-phosphoshikimate 1-carboxyvinyltransferase: aroA (BN140_2040).
Step 7: 5-O-(1-Carboxyvinyl)-3-phosphoshikimate => Chorismate. 5-O-(1-Carboxyvinyl)-3-phosphoshikimate <=> Chorismate + Orthophosphate (R01714, EC 4.2.3.5). Catalysed by chorismate synthase: aroC (BN140_2042).

## Phenylalanine biosynthesis, chorismate => phenylpyruvate => phenylalanine (module M00024, partly present)
Step 1: Chorismate <=> Prephenate (R01715, EC 5.4.99.5). Catalysed by chorismate mutase: BN140_0079.
Step 2: Prephenate => Phenylpyruvate. Prephenate <=> Phenylpyruvate + H2O + CO2 (R01373, EC 4.2.1.51). Catalysed by prephenate dehydratase: pheA (BN140_2039).
Step 3: Phenylpyruvate <=> L-Phenylalanine. L-Phenylalanine + 2-Oxoglutarate <=> Phenylpyruvate + L-Glutamate (R00694, EC 2.6.1.1, 2.6.1.9). Catalysed by aspartate aminotransferase: BN140_1176, BN140_1492; histidinol-phosphate aminotransferase: hisC1 (BN140_0483).

## Tyrosine biosynthesis, chorismate => HPP => tyrosine (module M00025, partly present)
Step 1: Chorismate <=> Prephenate. Reaction R01715 (BN140_0079), as in step 1 of module M00024.
Step 2: Prephenate <=> 3-(4-Hydroxyphenyl)pyruvate. Prephenate + NAD+ <=> 3-(4-Hydroxyphenyl)pyruvate + CO2 + NADH + H+ (R01728, EC 1.3.1.12). Catalysed by prephenate dehydrogenase: tyrA (BN140_2038).
Step 3: 3-(4-Hydroxyphenyl)pyruvate <=> L-Tyrosine. L-Tyrosine + 2-Oxoglutarate <=> 3-(4-Hydroxyphenyl)pyruvate + L-Glutamate (R00734, EC 2.6.1.1, 2.6.1.9). Catalysed by aspartate aminotransferase: BN140_1176, BN140_1492; histidinol-phosphate aminotransferase: hisC1.

## Further reactions
* L-Arogenate => L-Phenylalanine. L-Arogenate <=> L-Phenylalanine + H2O + CO2 (R00691, EC 4.2.1.51). Catalysed by prephenate dehydratase: pheA.
* Indoleglycerol phosphate <=> Indole. Indoleglycerol phosphate <=> Indole + D-Glyceraldehyde 3-phosphate (R02340, EC 4.2.1.20). Catalysed by tryptophan synthase alpha chain: trpA; tryptophan synthase beta chain: trpB1; tryptophan synthase beta chain: trpB2.
* Indole => L-Tryptophan. L-Serine + Indole <=> L-Tryptophan + H2O (R00674, EC 4.2.1.20). Catalysed by tryptophan synthase alpha chain: trpA; tryptophan synthase beta chain: trpB1; tryptophan synthase beta chain: trpB2.
* D-Fructose 1,6-bisphosphate => 6-Deoxy-5-ketofructose 1-phosphate. Methylglyoxal + D-Fructose 1,6-bisphosphate <=> D-Glyceraldehyde 3-phosphate + 6-Deoxy-5-ketofructose 1-phosphate (R10049, EC 2.2.1.11). Catalysed by fructose-bisphosphate aldolase / 6-deoxy-5-ketofructose 1-phosphate synthase: BN140_2246.
* 6-Deoxy-5-ketofructose 1-phosphate + L-Aspartate 4-semialdehyde => 2-Amino-3,7-dideoxy-D-threo-hept-6-ulosonic acid. L-Aspartate 4-semialdehyde + 6-Deoxy-5-ketofructose 1-phosphate <=> 2-Amino-3,7-dideoxy-D-threo-hept-6-ulosonic acid + Hydroxypyruvaldehyde phosphate (R08568, EC 2.2.1.10). Catalysed by fructose-bisphosphate aldolase / 2-amino-3,7-dideoxy-D-threo-hept-6-ulosonate synthase: fbaA1 (BN140_2035), fbaA3 (BN140_2036).
* 2-Amino-3,7-dideoxy-D-threo-hept-6-ulosonic acid => 3-Dehydroquinate. 2-Amino-3,7-dideoxy-D-threo-hept-6-ulosonic acid + H2O + NAD+ <=> 3-Dehydroquinate + Ammonia + NADH + H+ (R08569, EC 1.4.1.24). Catalysed by 3-dehydroquinate synthase II: BN140_2037.
* D-Fructose 1-phosphate => 6-Deoxy-5-ketofructose 1-phosphate. Methylglyoxal + D-Fructose 1-phosphate <=> D-Glyceraldehyde + 6-Deoxy-5-ketofructose 1-phosphate (R10050, EC 2.2.1.11). Catalysed by fructose-bisphosphate aldolase / 6-deoxy-5-ketofructose 1-phosphate synthase: BN140_2246.

## Modules complete in this genome
* Tryptophan biosynthesis, chorismate => tryptophan (M00023)
